SRR22360821_bin.11 (ParkinsonLab/Chicken_microbiome): L-lysine biosynthesis III
Organism: an organism or community that the file does not name
7 reactions and 4 genes.

- H+ + meso-2,6-Diaminopimelate -> CO2 + L-Lysine in the cytosol. meso-2,6-diaminoheptanedioate carboxy-lyase (L-lysine-forming) (EC 4.1.1.20), encoded by k141_23770_2021_3325.
- ATP + L-Aspartate <-> ADP + 4-Phospho-L-aspartate in the cytosol. ATP:L-aspartate 4-phosphotransferase (EC 2.7.2.4), encoded by k141_10042_1360_47.
- NADP + Phosphate + L-Aspartate4-semialdehyde <-> H+ + NADPH + 4-Phospho-L-aspartate in the cytosol. L-Aspartate-4-semialdehyde:NADP+ oxidoreductase (phosphorylating) (EC 1.2.1.11), no gene assigned.
- Pyruvate + L-Aspartate4-semialdehyde -> H+ + H2O + (2S,4S)-4-Hydroxy-2,3,4,5-tetrahydrodipicolinate in the cytosol. L-Aspartate-4-semialdehyde hydro-lyase (adding pyruvate and cyclizing) (EC 4.3.3.7, 4.2.1.52), encoded by k141_68588_1419_544.
- H+ + NADH + (2S,4S)-4-Hydroxy-2,3,4,5-tetrahydrodipicolinate -> H2O + NAD + tetrahydrodipicolinate in the cytosol. 2,3,4,5-Tetrahydrodipicolinate:NAD+ oxidoreductase (EC 1.17.1.8, 1.3.1.26), no gene assigned.
- H+ + NADPH + (2S,4S)-4-Hydroxy-2,3,4,5-tetrahydrodipicolinate -> H2O + NADP + tetrahydrodipicolinate in the cytosol. 2,3,4,5-Tetrahydrodipicolinate:NADP+ oxidoreductase (EC 1.17.1.8, 1.3.1.26), no gene assigned.
- H2O + NADP + meso-2,6-Diaminopimelate <-> H+ + NH3 + NADPH + L-2-Amino-6-oxopimelate in the cytosol. meso-2,6-diaminoheptanedioate:NADP+ oxidoreductase (deaminating) (EC 1.4.1.16), encoded by k141_102954_3209_2232.

Genes: k141_23770_2021_3325, k141_10042_1360_47, k141_68588_1419_544, k141_102954_3209_2232